One subsystem of Oxford Tomato Core Model (taritkonuntakiet/dphil-fba-models), a genome-scale metabolic model of an organism or community that the file does not name: 9 reactions.

1. IMP-DEHYDROG-RXN:NIL, EC 1.1.1.205
   0.3 IMP + H2O + 0.7 aIMP + NAD → 0.93 XANTHOSINE-5-PHOSPHATE + 0.07 aXANTHOSINE-5-PHOSPHATE + 1.63 H+ + NADH  (cytoplasm)

2. GMP-SYN-GLUT-RXN:GMP synthetase (glutamine-hydrolysing), EC 6.3.5.2
   H2O + 0.07 aXANTHOSINE-5-PHOSPHATE + 0.35 aATP + 0.65 ATP + 0.93 XANTHOSINE-5-PHOSPHATE + L-Glutamine → 1.2 H+ + 0.06 aGMP + L-Glutamate + 0.35 aPPI + AMP + 0.75 GMP + 0.19 aGMP + 0.65 PPi  (cytoplasm)

3. GUANYL-KIN-RXN:Guanylate kinase, EC 2.7.4.8
   0.35 aATP + 0.78 H+ + 0.75 GMP + 0.65 ATP + 0.19 aGMP + 0.06 aGMP → 0.5 GDP + 0.5 ADP + 0.5 aADP + 0.5 aGDP  (cytoplasm)

4. GDPKIN-RXN:NIL, EC 2.7.4.6
   0.5 aGDP + 0.65 ATP + 0.5 GDP + 0.35 aATP ⇌ 0.35 aGTP + 0.5 ADP + 0.65 GTP + 0.5 aADP  (cytoplasm)

5. GUANYL-KIN-RXN:Guanylate kinase, EC 2.7.4.8
   0.5 GMP [plastid] + 0.9 ATP [plastid] + 1.4 H+ [cytoplasm] + 0.1 aATP [plastid] + 0.5 GMP [plastid] → 0.2 aADP [plastid] + 0.2 GDP [plastid] + 0.8 ADP [plastid] + 0.8 aGDP [plastid]

6. GDPKIN-RXN:NIL, EC 2.7.4.6
   0.1 aATP + 0.8 aGDP + 0.9 ATP + 0.2 GDP ⇌ 0.8 ADP + 0.1 aGTP + 0.6 H+ + 0.9 GTP + 0.2 aADP  (plastid)

7. GDPREDUCT-RXN:NIL, EC 1.17.4.1
   Reduced thioredoxin + 0.8 aGDP + 0.2 GDP → H2O + 1.1 H+ + 0.4 dGDP + 0.5 dGDP + 0.1 dGDP + Oxidized thioredoxin  (plastid)

8. DGDPKIN-RXN:NIL, EC 2.7.4.6
   0.9 ATP + 0.1 aATP + 0.4 dGDP + 0.1 H+ + 0.5 dGDP + 0.1 dGDP → 0.1 dGTP + 0.4 dGTP + 0.2 aADP + 0.8 ADP + 0.5 dGTP  (plastid)

9. GDPKIN-RXN:NIL, EC 2.7.4.6
   0.9 ATP + 0.1 aATP + 0.2 GDP + 0.8 aGDP ⇌ 0.2 aADP + 0.9 GTP + 0.6 H+ + 0.1 aGTP + 0.8 ADP  (mitochondrion)

Subsystem: guanosinenucleotidesless thanigreater thandenovoless than/igreater thanbiosynthesis